One subsystem of Fig3A_workspace (cristalzucsd/Achromobacter_xylosoxidans), a genome-scale metabolic model of Achromobacter: 19 reactions and 3 genes.
The model file names no subsystems; reactions are grouped by the subsystem or pathway that their identifiers have in BiGG, VMH, KEGG or MetaCyc, so a group may be only a fragment of its pathway.

1. 1 Pyrroline 2 carboxylate cyclation
   5-Amino-2-oxopentanoate <=> 1-Pyrroline-2-carboxylate + H2O + H+  (cytosol)
   Genes: none (spontaneous)

2. Aminopeptidase  Ala His
   L alaninylhistidine + H2O => L-Alanine + L-Histidine  (cytosol)
   Genes: G_fig_222_273_peg_1422 or G_fig_222_273_peg_1740

3. Aminopeptidase  Ala Leu
   L alaninylleucine + H2O => L-Alanine + L-Leucine  (cytosol)
   Genes: G_fig_222_273_peg_1422 or G_fig_222_273_peg_1740

4. Hydrolysis of Leucylleucine in the small intestine for cellular uptake, EC 3.4.13
   H2O + Leucylleucine <=> 2 L-Leucine  (cytosol)
   Genes: G_fig_222_273_peg_1422 or G_fig_222_273_peg_1740
   MetaNetX MNXR101050

5. Aminopeptidase  Ala Thr
   L alaninylthreonine + H2O => L-Alanine + L-Threonine  (cytosol)
   Genes: G_fig_222_273_peg_1422 or G_fig_222_273_peg_1740

6. Aminopeptidase  Ala Trp
   L alaninyltryptophan + H2O => L-Alanine + L-Tryptophan  (cytosol)
   Genes: G_fig_222_273_peg_1422 or G_fig_222_273_peg_1740

7. Aminopeptidase  Gly Gln
   L glycinylglutamine + H2O => L-Glutamine + Glycine  (cytosol)
   Genes: G_fig_222_273_peg_1422 or G_fig_222_273_peg_1740

8. Aminopeptidase  Gly Glu
   L glycinylglutamate + H2O => L-Glutamate + Glycine  (cytosol)
   Genes: G_fig_222_273_peg_1422 or G_fig_222_273_peg_1740

9. Aminopeptidase  Gly Met
   L Glycinylmethionine + H2O => Glycine + L-Methionine  (cytosol)
   Genes: G_fig_222_273_peg_1422 or G_fig_222_273_peg_1740

10. Aminopeptidase  Gly Ser
   L glycinylserine + H2O => Glycine + L-Serine  (cytosol)
   Genes: G_fig_222_273_peg_1422 or G_fig_222_273_peg_1740

11. Aminopeptidase  His Gly
   H2O + L histidinylglycine => Glycine + L-Histidine  (cytosol)
   Genes: G_fig_222_273_peg_1422 or G_fig_222_273_peg_1740

12. Aminopeptidase  His His
   H2O + L histidinylhistidine => 2 L-Histidine  (cytosol)
   Genes: G_fig_222_273_peg_1422 or G_fig_222_273_peg_1740

13. Beta Alaninamide amidohydrolase
   Beta Alaninamide + H2O => Beta-Alanine + Ammonium  (cytosol)
   Genes: G_fig_222_273_peg_1454

14. Beta alanine L alanine dipeptidase
   Beta alanylL alanine + H2O => D-Alanine + L-Alanine  (cytosol)
   Genes: G_fig_222_273_peg_1454

15. Beta alanine beta alanine dipeptidase
   Beta alanyl beta alanine + H2O => 2 D-Alanine  (cytosol)
   Genes: G_fig_222_273_peg_1454

16. Beta alanine L glycine dipeptidase
   Beta alanylL glycine + H2O => D-Alanine + Glycine  (cytosol)
   Genes: G_fig_222_273_peg_1454

17. Beta alanine L leucine dipeptidase
   Beta alanylL leucine + H2O => D-Alanine + L-Leucine  (cytosol)
   Genes: G_fig_222_273_peg_1454

18. Hydrolysis of glycylycine for uptake
   Glycylglycine + H2O => 2 Glycine  (cytosol)
   Genes: G_fig_222_273_peg_1422 or G_fig_222_273_peg_1740
   MetaNetX MNXR100345

19. Hydrolysis of glycylphenylalanine, EC 3.4.11.2
   Glycylphenylalanine + H2O => Glycine + L-Phenylalanine  (cytosol)
   Genes: G_fig_222_273_peg_1422 or G_fig_222_273_peg_1740
   MetaNetX MNXR143145

Subsystem: Alternate Carbon and Nitrogen source, Dipeptide Metabolism